A KEGG organism pathway
Organism: Nostoc sp. UHCC 0702 (Prokaryotes > Bacteria > Cyanobacteriota > Nostoc)
Derived from the reference map by orthology, which does not show that the pathway is active here.
Only part of this genome's gene assignments is listed here.

Genes
- ligA (JYQ62_08170): DNA ligase (NAD+) [K01972; EC 6.5.1.2]
- dnaB (JYQ62_32055): replicative DNA helicase [K02314; EC 5.6.2.3]
- polA (JYQ62_35860): DNA polymerase I [K02335; EC 2.7.7.7]
- holA (JYQ62_04620): DNA polymerase III subunit delta [K02340; EC 2.7.7.7]
- holB (JYQ62_15375): DNA polymerase III subunit delta' [K02341; EC 2.7.7.7]
- JYQ62_36220: DNA polymerase III subunit gamma/tau [K02343; EC 2.7.7.7]
- rnhA (JYQ62_33665): ribonuclease HI [K03469; EC 3.1.26.4]

Name of this pathway: DNA replication - Nostoc sp. UHCC 0702
KEGG pathway nosu03030
Class: Genetic Information Processing > Replication and repair

A complex network of interacting proteins and enzymes is required for DNA replication. Generally, DNA replication follows a multistep enzymatic pathway. At the DNA replication fork, a DNA helicase (DnaB or MCM complex) precedes the DNA synthetic machinery and unwinds the duplex parental DNA in cooperation with the SSB or RPA. On the leading strand, replication occurs continuously in a 5 to 3 direction, whereas on the lagging strand, DNA replication occurs discontinuously by synthesis and joining of short Okazaki fragments. In prokaryotes, the leading strand replication apparatus consists of a DNA polymerase (pol III core), a sliding clamp (beta), and a clamp loader (gamma delta complex). The DNA primase (DnaG) is needed to form RNA primers. Normally, during replication of the lagging-strand DNA template, an RNA primer is removed either by an RNase H or by the 5 to 3 exonuclease activity of DNA pol I, and the DNA ligase joins the Okazaki fragments. In eukaryotes, three DNA polymerases (alpha, delta, and epsilon) have been identified. DNA primase forms a permanent complex with DNA polymerase alpha. PCNA and RFC function as a clamp and a clamp loader. FEN 1 and RNase H1 remove the RNA from the Okazaki fragments and DNA ligase I joins the DNA.
